# Microbial metabolism in diverse environments - Nonomuraea fuscirosea (part 3 of 3)
KEGG pathway nfs01120
Organism: Nonomuraea fuscirosea (Prokaryotes > Bacteria > Actinomycetota > Nonomuraea)
The steps and any description are KEGG's general ones. This genome's genes are matched to them by orthology.

Further reactions:
- Delta4-Dafachronic acid <=> (25S)-3-Oxocholest-4-en-26-oyl-CoA. ATP + Delta4-Dafachronic acid + CoA <=> AMP + Diphosphate + (25S)-3-Oxocholest-4-en-26-oyl-CoA (R10770, EC 6.2.1.42). Catalysed by 3-oxocholest-4-en-26-oate---CoA ligase: OIE67_15750, OIE67_39825.
- (25R)-3-Oxocholest-4-en-26-oate <=> (25R)-3-Oxocholest-4-en-26-oyl-CoA. (25R)-3-Oxocholest-4-en-26-oate + ATP + CoA <=> (25R)-3-Oxocholest-4-en-26-oyl-CoA + AMP + Diphosphate (R13461, EC 6.2.1.42). Catalysed by 3-oxocholest-4-en-26-oate---CoA ligase: OIE67_15750, OIE67_39825.
- Pyridoxine <=> Pyridoxal. Pyridoxine + NADP+ <=> Pyridoxal + NADPH + H+ (R01708, EC 1.1.1.65). Catalysed by pyridoxine 4-dehydrogenase: OIE67_14660, OIE67_19130, OIE67_19815, OIE67_20165, OIE67_24910, OIE67_33725, OIE67_50205.
- Pyridoxamine <=> Pyridoxal. Pyridoxamine + H2O + Oxygen <=> Pyridoxal + Ammonia + Hydrogen peroxide (R01710, EC 1.4.3.5). Catalysed by pyridoxamine 5'-phosphate oxidase: pdxH (OIE67_42525).
- Pyridoxine <=> Pyridoxal. Pyridoxine + Oxygen <=> Pyridoxal + Hydrogen peroxide (R01711, EC 1.4.3.5). Catalysed by pyridoxamine 5'-phosphate oxidase: pdxH.
- L-Homoserine <=> O-Phospho-L-homoserine. ATP + L-Homoserine <=> ADP + O-Phospho-L-homoserine (R01771, EC 2.7.1.39). Catalysed by homoserine kinase: thrB (OIE67_37940).
- O-Phospho-L-homoserine <=> L-Threonine. O-Phospho-L-homoserine + H2O <=> L-Threonine + Orthophosphate (R01466, EC 4.2.3.1). Catalysed by threonine synthase: OIE67_08085, thrC (OIE67_19785), thrC (OIE67_37945), OIE67_43770, thrC (OIE67_51735).
- L-Threonine <=> Glycine. L-Threonine <=> Glycine + Acetaldehyde (R00751, EC 4.1.2.48). Catalysed by threonine aldolase: OIE67_29590, OIE67_47625.
- L-Homoserine <=> L-Aspartate 4-semialdehyde. L-Homoserine + NAD+ <=> L-Aspartate 4-semialdehyde + NADH + H+ (R01773, EC 1.1.1.3). Catalysed by homoserine dehydrogenase: OIE67_04325, OIE67_37965.
- L-Homoserine <=> L-Aspartate 4-semialdehyde. L-Homoserine + NADP+ <=> L-Aspartate 4-semialdehyde + NADPH + H+ (R01775, EC 1.1.1.3). Catalysed by homoserine dehydrogenase: OIE67_04325, OIE67_37965.
- L-Homoserine <=> O-Succinyl-L-homoserine. Succinyl-CoA + L-Homoserine <=> CoA + O-Succinyl-L-homoserine (R01777, EC 2.3.1.46). Catalysed by homoserine O-acetyltransferase/O-succinyltransferase: OIE67_13945, OIE67_39360.
- Links 3-Hydroxy-5,9,17-trioxo-4,5:9,10-disecoandrosta-1(10),2-dien-4-oate and 3-[(3aS,4S,7aS)-7a-Methyl-1,5-dioxo-octahydro-1H-inden-4-yl]propanoate. 3-Hydroxy-5,9,17-trioxo-4,5:9,10-disecoandrosta-1(10),2-dien-4-oate + H2O <=> 3-[(3aS,4S,7aS)-7a-Methyl-1,5-dioxo-octahydro-1H-inden-4-yl]propanoate + (2Z,4Z)-2-Hydroxyhexa-2,4-dienoate (R09883, EC 3.7.1.17). Catalysed by 4,5:9,10-diseco-3-hydroxy-5,9,17-trioxoandrosta-1(10),2-diene-4-oate hydrolase: OIE67_46760.
- 3-[(3aS,4S,7aS)-7a-Methyl-1,5-dioxo-octahydro-1H-inden-4-yl]propanoate <=> 3-[(3aS,4S,7aS)-7a-Methyl-1,5-dioxo-octahydro-1H-inden-4-yl]propanoyl-CoA. ATP + 3-[(3aS,4S,7aS)-7a-Methyl-1,5-dioxo-octahydro-1H-inden-4-yl]propanoate + CoA <=> AMP + Diphosphate + 3-[(3aS,4S,7aS)-7a-Methyl-1,5-dioxo-octahydro-1H-inden-4-yl]propanoyl-CoA (R10769, EC 6.2.1.41). Catalysed by HIP---CoA ligase: OIE67_35875.
- 3-[(3aS,4S,7aS)-7a-Methyl-1,5-dioxo-octahydro-1H-inden-4-yl]propanoyl-CoA <=> 3-[(3aS,4S,5R,7aS)-5-Hydroxy-7a-methyl-1-oxooctahydro-1H-inden-4-yl]propanoyl-CoA (R13475, EC 1.1.-.-). Catalysed by hydroxylacyl dehydrogenase: OIE67_35955.
- Pectate <=> 4-(4-Deoxy-alpha-D-gluc-4-enuronosyl)-D-galacturonate. Pectate <=> 4-(4-Deoxy-alpha-D-gluc-4-enuronosyl)-D-galacturonate + Pectate (R02361, EC 4.2.2.2). Catalysed by pectate lyase: OIE67_31690; pectate lyase: OIE67_32195.
- L-Rhamnose <=> L-Rhamnulose (R02437, EC 5.3.1.14). Catalysed by L-rhamnose isomerase / sugar isomerase: rhaI (OIE67_12100).
- L-Rhamnulose <=> L-Rhamnulose 1-phosphate. ATP + L-Rhamnulose <=> ADP + L-Rhamnulose 1-phosphate (R03014, EC 2.7.1.5). Catalysed by rhamnulokinase: OIE67_12080.
- 2,4-Diketo-3-deoxy-L-fuconate <=> (S)-Lactate. 2,4-Diketo-3-deoxy-L-fuconate + H2O <=> (S)-Lactate + Pyruvate (R10691, EC 3.7.1.26). Catalysed by 2,4-didehydro-3-deoxy-L-rhamnonate hydrolase: OIE67_31990.
- D-Mannonate <=> D-Fructuronate. D-Mannonate + NAD+ <=> D-Fructuronate + NADH + H+ (R02454, EC 1.1.1.57). Catalysed by fructuronate reductase: OIE67_14495, OIE67_44425.
- epsilon-Caprolactone <=> 6-Hydroxyhexanoic acid. epsilon-Caprolactone + H2O <=> 6-Hydroxyhexanoic acid (R03751, EC 3.1.1.17). Catalysed by gluconolactonase: OIE67_47415.
- N-Succinyl-LL-2,6-diaminoheptanedioate <=> LL-2,6-Diaminoheptanedioate. N-Succinyl-LL-2,6-diaminoheptanedioate + H2O <=> Succinate + LL-2,6-Diaminoheptanedioate (R02734, EC 3.5.1.18). Catalysed by succinyl-diaminopimelate desuccinylase: OIE67_24940, dapE (OIE67_54895).
- LL-2,6-Diaminoheptanedioate <=> meso-2,6-Diaminoheptanedioate (R02735, EC 5.1.1.7). Catalysed by diaminopimelate epimerase: dapF (OIE67_35205).
- meso-2,6-Diaminoheptanedioate <=> L-Lysine. meso-2,6-Diaminoheptanedioate <=> L-Lysine + CO2 (R00451, EC 4.1.1.20). Catalysed by diaminopimelate decarboxylase: OIE67_09795, OIE67_22380, lysA (OIE67_37970), OIE67_55170.
- Oxamate + Carbamoyl phosphate <=> Oxalureate. Carbamoyl phosphate + Oxamate <=> Orthophosphate + Oxalureate (R02937, EC 2.1.3.5). Catalysed by oxamate carbamoyltransferase subunit AllF: OIE67_08225.
- L-Fuculose 1-phosphate <=> (S)-Lactaldehyde + Glycerone phosphate. L-Fuculose 1-phosphate <=> Glycerone phosphate + (S)-Lactaldehyde (R02262, EC 4.1.2.17). Catalysed by L-fuculose-phosphate aldolase: OIE67_02185.
- 2-Carboxy-2,5-dihydro-5-oxofuran-2-acetate <=> 3-Carboxy-cis,cis-muconate (R03307, EC 5.5.1.2). Catalysed by 3-carboxy-cis,cis-muconate cycloisomerase: OIE67_12905, pcaB (OIE67_32380).
- 2-Carboxy-2,5-dihydro-5-oxofuran-2-acetate <=> 2-Oxo-2,3-dihydrofuran-5-acetate. 2-Carboxy-2,5-dihydro-5-oxofuran-2-acetate <=> 2-Oxo-2,3-dihydrofuran-5-acetate + CO2 (R03470, EC 4.1.1.44). Catalysed by 4-carboxymuconolactone decarboxylase: OIE67_08670, pcaC (OIE67_22045), OIE67_22070, OIE67_38240, OIE67_51185; 3-oxoadipate enol-lactonase / 4-carboxymuconolactone decarboxylase: pcaC.
- D-Allose 6-phosphate <=> D-Allulose 6-phosphate (R09030, EC 5.3.1.6). Catalysed by ribose 5-phosphate isomerase B: OIE67_02640, OIE67_05415.
- 3-Hydroxy-3-(4-methylpent-3-en-1-yl)glutaryl-CoA <=> 7-Methyl-3-oxo-6-octenoyl-CoA. 3-Hydroxy-3-(4-methylpent-3-en-1-yl)glutaryl-CoA <=> 7-Methyl-3-oxo-6-octenoyl-CoA + Acetate (R08090, EC 4.1.3.4). Catalysed by hydroxymethylglutaryl-CoA lyase: OIE67_08990, OIE67_32010.
- 7-Methyl-3-oxo-6-octenoyl-CoA <=> 5-Methylhex-4-enoyl-CoA + Acetyl-CoA. 7-Methyl-3-oxo-6-octenoyl-CoA + CoA <=> 5-Methylhex-4-enoyl-CoA + Acetyl-CoA (R08091, EC 2.3.1.16). Catalysed by acetyl-CoA acyltransferase: OIE67_00540, OIE67_36035, OIE67_42460, OIE67_07760, OIE67_25990.
- (2E)-5-Methylhexa-2,4-dienoyl-CoA <=> 3-Hydroxy-5-methylhex-4-enoyl-CoA. (2E)-5-Methylhexa-2,4-dienoyl-CoA + H2O <=> 3-Hydroxy-5-methylhex-4-enoyl-CoA (R08093, EC 4.2.1.17). Catalysed by enoyl-CoA hydratase: OIE67_00810, OIE67_55265.
- 5-Methyl-3-oxo-4-hexenoyl-CoA <=> 3-Methylcrotonyl-CoA. 5-Methyl-3-oxo-4-hexenoyl-CoA + CoA <=> 3-Methylcrotonyl-CoA + Acetyl-CoA (R08095, EC 2.3.1.16). Catalysed by acetyl-CoA acyltransferase: OIE67_00540, OIE67_36035, OIE67_42460, OIE67_07760, OIE67_25990.
- 4-Hydroxyphenylglyoxylate <=> 4-Hydroxybenzaldehyde. 4-Hydroxyphenylglyoxylate <=> 4-Hydroxybenzaldehyde + CO2 (R02672, EC 4.1.1.7). Catalysed by benzoylformate decarboxylase: OIE67_13870.
- O-Phospho-L-serine <=> 3-Phosphonooxypyruvate. O-Phospho-L-serine + 2-Oxoglutarate <=> 3-Phosphonooxypyruvate + L-Glutamate (R04173, EC 2.6.1.52). Catalysed by phosphoserine aminotransferase: serC (OIE67_42535).
- 2,3,4,5-Tetrahydrodipicolinate <=> (2S,4S)-4-Hydroxy-2,3,4,5-tetrahydrodipicolinate. 2,3,4,5-Tetrahydrodipicolinate + NAD+ + H2O <=> (2S,4S)-4-Hydroxy-2,3,4,5-tetrahydrodipicolinate + NADH + H+ (R04198, EC 1.17.1.8). Catalysed by 4-hydroxy-tetrahydrodipicolinate reductase: dapB (OIE67_35740).
- 2,3,4,5-Tetrahydrodipicolinate <=> (2S,4S)-4-Hydroxy-2,3,4,5-tetrahydrodipicolinate. 2,3,4,5-Tetrahydrodipicolinate + NADP+ + H2O <=> (2S,4S)-4-Hydroxy-2,3,4,5-tetrahydrodipicolinate + NADPH + H+ (R04199, EC 1.17.1.8). Catalysed by 4-hydroxy-tetrahydrodipicolinate reductase: dapB.
- Protoanemonin <=> cis-Acetylacrylate. Protoanemonin + H2O <=> cis-Acetylacrylate (R05510, EC 3.1.1.45). Catalysed by carboxymethylenebutenolidase: OIE67_24390, OIE67_45810.
- 2,3,4,5-Tetrahydrodipicolinate <=> N-Succinyl-2-L-amino-6-oxoheptanedioate. Succinyl-CoA + 2,3,4,5-Tetrahydrodipicolinate + H2O <=> CoA + N-Succinyl-2-L-amino-6-oxoheptanedioate (R04365, EC 2.3.1.117). Catalysed by 2,3,4,5-tetrahydropyridine-2,6-dicarboxylate N-succinyltransferase: dapD (OIE67_27815), OIE67_54890.
- N-Succinyl-LL-2,6-diaminoheptanedioate <=> N-Succinyl-2-L-amino-6-oxoheptanedioate. N-Succinyl-LL-2,6-diaminoheptanedioate + 2-Oxoglutarate <=> N-Succinyl-2-L-amino-6-oxoheptanedioate + L-Glutamate (R04475, EC 2.6.1.17). Catalysed by acetylornithine/N-succinyldiaminopimelate aminotransferase: OIE67_12125; N-succinyldiaminopimelate aminotransferase: OIE67_08430.
- (1E,3E)-4-Hydroxybuta-1,3-diene-1,2,4-tricarboxylate <=> (1E)-4-Oxobut-1-ene-1,2,4-tricarboxylate. (1E)-4-Oxobut-1-ene-1,2,4-tricarboxylate <=> (1E,3E)-4-Hydroxybuta-1,3-diene-1,2,4-tricarboxylate (R07839, EC 5.3.2.8). Catalysed by 4-oxalomesaconate tautomerase: OIE67_33685.
- cis-4-Carboxymethylenebut-2-en-4-olide <=> 2-Maleylacetate. cis-4-Carboxymethylenebut-2-en-4-olide + H2O <=> 2-Maleylacetate (R03893, EC 3.1.1.45). Catalysed by carboxymethylenebutenolidase: OIE67_24390, OIE67_45810.
- 1,2-Dichloroethane <=> 2-Chloroethanol. 1,2-Dichloroethane + H2O <=> 2-Chloroethanol + Hydrochloric acid (R05284, EC 3.8.1.5). Catalysed by haloalkane dehalogenase: OIE67_06495, OIE67_18460, OIE67_20685.
- Chloroacetaldehyde <=> Chloroacetic acid. Chloroacetaldehyde + NAD+ + H2O <=> Chloroacetic acid + NADH + H+ (R05286, EC 1.2.1.3). Catalysed by aldehyde dehydrogenase (NAD+): OIE67_01535, OIE67_04545, OIE67_05400, OIE67_17745, OIE67_20795, OIE67_43795, OIE67_51195.
- Chloroacetic acid <=> Glycolate. Chloroacetic acid + H2O <=> Glycolate + Hydrochloric acid (R05287, EC 3.8.1.2, 3.8.1.3). Catalysed by 2-haloacid dehalogenase: OIE67_36875, OIE67_39330; haloacetate dehalogenase: OIE67_32640.
- trans-1,3-Dichloropropene <=> trans-3-Chloro-2-propene-1-ol. trans-1,3-Dichloropropene + H2O <=> trans-3-Chloro-2-propene-1-ol + Hydrochloric acid (R05367, EC 3.8.1.5). Catalysed by haloalkane dehalogenase: OIE67_06495, OIE67_18460, OIE67_20685.
- trans-3-Chloro-2-propene-1-ol <=> trans-3-Chloroallyl aldehyde. trans-3-Chloro-2-propene-1-ol + NAD+ <=> trans-3-Chloroallyl aldehyde + NADH + H+ (R05233, EC 1.1.1.1). Catalysed by alcohol dehydrogenase: OIE67_04090, OIE67_17450; S-(hydroxymethyl)glutathione dehydrogenase / alcohol dehydrogenase: OIE67_00405, OIE67_17740, OIE67_31635, OIE67_36365; alcohol dehydrogenase, propanol-preferring: OIE67_16350, OIE67_16430, OIE67_26515.
- trans-3-Chloroallyl aldehyde <=> trans-3-Chloroacrylic acid. trans-3-Chloroallyl aldehyde + H2O <=> trans-3-Chloroacrylic acid + 2 H+ (R05237, EC 1.2.1.3). Catalysed by aldehyde dehydrogenase (NAD+): OIE67_01535, OIE67_04545, OIE67_05400, OIE67_17745, OIE67_20795, OIE67_43795, OIE67_51195.
- cis-1,3-Dichloropropene <=> cis-3-Chloro-2-propene-1-ol. cis-1,3-Dichloropropene + H2O <=> cis-3-Chloro-2-propene-1-ol + Hydrochloric acid (R05368, EC 3.8.1.5). Catalysed by haloalkane dehalogenase: OIE67_06495, OIE67_18460, OIE67_20685.
- cis-3-Chloro-2-propene-1-ol <=> cis-3-Chloroallyl aldehyde. cis-3-Chloro-2-propene-1-ol + NAD+ <=> cis-3-Chloroallyl aldehyde + NADH + H+ (R05234, EC 1.1.1.1). Catalysed by alcohol dehydrogenase: OIE67_04090, OIE67_17450; S-(hydroxymethyl)glutathione dehydrogenase / alcohol dehydrogenase: OIE67_00405, OIE67_17740, OIE67_31635, OIE67_36365; alcohol dehydrogenase, propanol-preferring: OIE67_16350, OIE67_16430, OIE67_26515.
- cis-3-Chloroallyl aldehyde <=> cis-3-Chloroacrylic acid. cis-3-Chloroallyl aldehyde + H2O <=> cis-3-Chloroacrylic acid + 2 H+ (R05238, EC 1.2.1.3). Catalysed by aldehyde dehydrogenase (NAD+): OIE67_01535, OIE67_04545, OIE67_05400, OIE67_17745, OIE67_20795, OIE67_43795, OIE67_51195.
- 1,3,4,6-Tetrachloro-1,4-cyclohexadiene <=> 2,4,5-Trichloro-2,5-cyclohexadiene-1-ol. 1,3,4,6-Tetrachloro-1,4-cyclohexadiene + H2O <=> 2,4,5-Trichloro-2,5-cyclohexadiene-1-ol + Hydrochloric acid (R05369, EC 3.8.1.5). Catalysed by haloalkane dehalogenase: OIE67_06495, OIE67_18460, OIE67_20685.
- 2,4,5-Trichloro-2,5-cyclohexadiene-1-ol <=> 2,5-Dichloro-2,5-cyclohexadiene-1,4-diol. 2,4,5-Trichloro-2,5-cyclohexadiene-1-ol + H2O <=> 2,5-Dichloro-2,5-cyclohexadiene-1,4-diol + Hydrochloric acid (R05370, EC 3.8.1.5). Catalysed by haloalkane dehalogenase: OIE67_06495, OIE67_18460, OIE67_20685.
- 2-Hydroxy-6-oxoocta-2,4,7-trienoate <=> 2-Hydroxy-2,4-pentadienoate + Acrylic acid. 2-Hydroxy-6-oxoocta-2,4,7-trienoate + H2O <=> 2-Hydroxy-2,4-pentadienoate + Acrylic acid (R05362, EC 3.7.1.9). Catalysed by 2-hydroxymuconate-semialdehyde hydrolase: OIE67_30555.
- Phenylacetaldehyde <=> Phenylacetic acid. Phenylacetaldehyde + NAD+ + H2O <=> Phenylacetic acid + NADH + H+ (R02536, EC 1.2.1.39). Catalysed by phenylacetaldehyde dehydrogenase: OIE67_15775.
- Benzoylacetyl-CoA <=> Benzoyl-CoA. Benzoylacetyl-CoA + CoA <=> Benzoyl-CoA + Acetyl-CoA (R05506, EC 2.3.1.16). Catalysed by acetyl-CoA acyltransferase: OIE67_00540, OIE67_36035, OIE67_42460, OIE67_07760, OIE67_25990.
- 3-(3-Hydroxyphenyl)propanoic acid <=> 3-(2,3-Dihydroxyphenyl)propanoate. 3-(3-Hydroxyphenyl)propanoic acid + Oxygen + NADH + H+ <=> 3-(2,3-Dihydroxyphenyl)propanoate + H2O + NAD+ (R06786, EC 1.14.13.127). Catalysed by 3-(3-hydroxy-phenyl)propionate hydroxylase: OIE67_07430, OIE67_20185.
- Phenylpropanoate <=> cis-3-(Carboxy-ethyl)-3,5-cyclo-hexadiene-1,2-diol. Phenylpropanoate + Oxygen + NADH + H+ <=> cis-3-(Carboxy-ethyl)-3,5-cyclo-hexadiene-1,2-diol + NAD+ (R06782, EC 1.14.12.19). Catalysed by 3-phenylpropionate/trans-cinnamate dioxygenase ferredoxin reductase component: OIE67_28595, OIE67_34315; 3-phenylpropionate/trans-cinnamate dioxygenase ferredoxin component: OIE67_12555.
- 2-Hydroxy-6-oxo-octa-2,4-dienoate <=> 2-Hydroxy-2,4-pentadienoate + Propanoate. 2-Hydroxy-6-oxo-octa-2,4-dienoate + H2O <=> 2-Hydroxy-2,4-pentadienoate + Propanoate (R05366, EC 3.7.1.-). Catalysed by 2-hydroxy-6-oxo-octa-2,4-dienoate hydrolase: OIE67_46745.
- 4-Chlorocatechol <=> 3-Chloro-cis,cis-muconate. 4-Chlorocatechol + Oxygen <=> 3-Chloro-cis,cis-muconate (R04258, EC 1.13.11.1). Catalysed by catechol 1,2-dioxygenase: OIE67_52420.
- cis-2-Chloro-4-carboxymethylenebut-2-en-1,4-olide <=> 2-Chloromaleylacetate. cis-2-Chloro-4-carboxymethylenebut-2-en-1,4-olide + H2O <=> 2-Chloromaleylacetate (R05511, EC 3.1.1.45). Catalysed by carboxymethylenebutenolidase: OIE67_24390, OIE67_45810.
- trans-4-Carboxymethylenebut-2-en-4-olide <=> 2-Maleylacetate. trans-4-Carboxymethylenebut-2-en-4-olide + H2O <=> 2-Maleylacetate (R06838, EC 3.1.1.45). Catalysed by carboxymethylenebutenolidase: OIE67_24390, OIE67_45810.
- D-Mannonate <=> 2-Dehydro-3-deoxy-D-gluconate. D-Mannonate <=> 2-Dehydro-3-deoxy-D-gluconate + H2O (R05606, EC 4.2.1.8). Catalysed by mannonate dehydratase: OIE67_17220.
- Phenanthrene-3,4-diol <=> 2-Hydroxy-2H-benzo[h]chromene-2-carboxylate. Phenanthrene-3,4-diol + Oxygen <=> 2-Hydroxy-2H-benzo[h]chromene-2-carboxylate (R05650, EC 1.13.11.-). Catalysed by extradiol dioxygenase: OIE67_15635, OIE67_46755.
- 2-Carboxybenzaldehyde <=> Phthalate. 2-Carboxybenzaldehyde + NAD+ + H2O <=> Phthalate + NADH + H+ (R05643, EC 1.2.1.78). Catalysed by 2-formylbenzoate dehydrogenase: OIE67_21595.
- (R)-Limonene <=> Limonene-1,2-epoxide. (R)-Limonene + NADH + Oxygen + H+ <=> Limonene-1,2-epoxide + NAD+ + H2O (R06398, EC 1.14.13.107). Catalysed by limonene 1,2-monooxygenase: OIE67_47310.
- 2,5-Dichloro-carboxymethylenebut-2-en-4-olide <=> 2,5-Dichloro-4-oxohex-2-enedioate. 2,5-Dichloro-carboxymethylenebut-2-en-4-olide + H2O <=> 2,5-Dichloro-4-oxohex-2-enedioate (R06835, EC 3.1.1.45). Catalysed by carboxymethylenebutenolidase: OIE67_24390, OIE67_45810.
- 1-Hydroxymethylnaphthalene <=> 1-Naphthaldehyde. 1-Hydroxymethylnaphthalene + NAD+ <=> 1-Naphthaldehyde + NADH + H+ (R06917, EC 1.1.1.1). Catalysed by alcohol dehydrogenase: OIE67_04090, OIE67_17450; S-(hydroxymethyl)glutathione dehydrogenase / alcohol dehydrogenase: OIE67_00405, OIE67_17740, OIE67_31635, OIE67_36365; alcohol dehydrogenase, propanol-preferring: OIE67_16350, OIE67_16430, OIE67_26515.
- (2-Naphthyl)methanol <=> 2-Naphthaldehyde. (2-Naphthyl)methanol + NAD+ <=> 2-Naphthaldehyde + NADH + H+ (R06927, EC 1.1.1.1). Catalysed by alcohol dehydrogenase: OIE67_04090, OIE67_17450; S-(hydroxymethyl)glutathione dehydrogenase / alcohol dehydrogenase: OIE67_00405, OIE67_17740, OIE67_31635, OIE67_36365; alcohol dehydrogenase, propanol-preferring: OIE67_16350, OIE67_16430, OIE67_26515.
- 2-Phenylacetamide <=> Phenylacetic acid. 2-Phenylacetamide + H2O <=> Phenylacetic acid + Ammonia (R02540, EC 3.5.1.4). Catalysed by amidase: OIE67_09710, OIE67_19870, OIE67_28065, OIE67_43775, OIE67_47195.
- alpha-Oxo-benzeneacetic acid <=> Benzaldehyde. alpha-Oxo-benzeneacetic acid <=> Benzaldehyde + CO2 (R01764, EC 4.1.1.7). Catalysed by benzoylformate decarboxylase: OIE67_13870.
- beta-1,2,3,4,5,6-Hexachlorocyclohexane <=> beta-2,3,4,5,6-Pentachlorocyclohexanol. beta-1,2,3,4,5,6-Hexachlorocyclohexane + H2O <=> beta-2,3,4,5,6-Pentachlorocyclohexanol + Hydrochloric acid (R07669, EC 3.8.1.5). Catalysed by haloalkane dehalogenase: OIE67_06495, OIE67_18460, OIE67_20685.
- beta-2,3,4,5,6-Pentachlorocyclohexanol <=> beta-2,3,5,6-Tetrachloro-1,4-cyclohexanediol. beta-2,3,4,5,6-Pentachlorocyclohexanol + H2O <=> beta-2,3,5,6-Tetrachloro-1,4-cyclohexanediol + Hydrochloric acid (R07670, EC 3.8.1.5). Catalysed by haloalkane dehalogenase: OIE67_06495, OIE67_18460, OIE67_20685.
- Benzamide <=> Benzoate. Benzamide + H2O <=> Benzoate + Ammonia (R05590, EC 3.5.1.4). Catalysed by amidase: OIE67_09710, OIE67_19870, OIE67_28065, OIE67_43775, OIE67_47195.
- 2,4-Diamino-6-nitrotoluene <=> 2,4-Diamino-6-hydroxylaminotoluene (R08034, EC 1.12.99.6). Catalysed by hydrogenase large subunit: OIE67_10460; hydrogenase small subunit: OIE67_10455.
- 3-Fluorocatechol <=> 2-Fluoro-cis,cis-muconate. 3-Fluorocatechol + Oxygen <=> 2-Fluoro-cis,cis-muconate (R08114, EC 1.13.11.1). Catalysed by catechol 1,2-dioxygenase: OIE67_52420.
- 5-Fluoromuconolactone <=> 2-Maleylacetate. 5-Fluoromuconolactone + H2O <=> 2-Maleylacetate + Hydrofluoric acid (R08120, EC 3.1.1.45). Catalysed by carboxymethylenebutenolidase: OIE67_24390, OIE67_45810.
- 4-Fluorocatechol <=> 3-Fluoro-cis,cis-muconate. 4-Fluorocatechol + Oxygen <=> 3-Fluoro-cis,cis-muconate (R08115, EC 1.13.11.1). Catalysed by catechol 1,2-dioxygenase: OIE67_52420.
- 4-Fluoromuconolactone <=> 2-Maleylacetate. 4-Fluoromuconolactone + H2O <=> 2-Maleylacetate + Hydrofluoric acid (R08121, EC 3.1.1.45). Catalysed by carboxymethylenebutenolidase: OIE67_24390, OIE67_45810.
- L-Fucose <=> L-Fucono-1,5-lactone. L-Fucose + NAD+ <=> L-Fucono-1,5-lactone + NADH + H+ (R08926, EC 1.1.1.122). Catalysed by D-threo-aldose 1-dehydrogenase: OIE67_00515, OIE67_18325, OIE67_19145, OIE67_31590.
- L-Fucono-1,5-lactone <=> L-Fuconate. L-Fucono-1,5-lactone + H2O <=> L-Fuconate (R10689, EC 3.1.1.120). Catalysed by L-fucono-1,5-lactonase: OIE67_12885, OIE67_32835.
- L-Fuconate <=> 2-Dehydro-3-deoxy-L-fuconate. L-Fuconate <=> 2-Dehydro-3-deoxy-L-fuconate + H2O (R03688, EC 4.2.1.68). Catalysed by L-fuconate dehydratase: OIE67_00490.
- Tetrachlorocatechol <=> Tetrachloro-cis,cis-muconate. Tetrachlorocatechol + Oxygen <=> Tetrachloro-cis,cis-muconate (R09134, EC 1.13.11.1). Catalysed by catechol 1,2-dioxygenase: OIE67_52420.
- 2,3,5-Trichlorodienelactone <=> 2,3,5-Trichloromaleylacetate. 2,3,5-Trichlorodienelactone + H2O <=> 2,3,5-Trichloromaleylacetate (R09136, EC 3.1.1.45). Catalysed by carboxymethylenebutenolidase: OIE67_24390, OIE67_45810.
- 3-Chloro-2-methyldienelactone <=> 3-Chloro-2-methylmaleylacetate. 3-Chloro-2-methyldienelactone + H2O <=> 3-Chloro-2-methylmaleylacetate (R09220, EC 3.1.1.45). Catalysed by carboxymethylenebutenolidase: OIE67_24390, OIE67_45810.
- 2-Chloro-5-methyl-cis-dienelactone <=> 2-Chloro-5-methylmaleylacetate. 2-Chloro-5-methyl-cis-dienelactone + H2O <=> 2-Chloro-5-methylmaleylacetate (R09222, EC 3.1.1.45). Catalysed by carboxymethylenebutenolidase: OIE67_24390, OIE67_45810.
- 3-O-Methylgallate <=> 2-Pyrone-4,6-dicarboxylate. 3-O-Methylgallate + Oxygen <=> 2-Pyrone-4,6-dicarboxylate + Methanol (R04280, EC 1.13.11.8). Catalysed by protocatechuate 4,5-dioxygenase, beta chain: OIE67_17270.
- Gallate <=> (1E)-4-Oxobut-1-ene-1,2,4-tricarboxylate. Gallate + Oxygen <=> (1E)-4-Oxobut-1-ene-1,2,4-tricarboxylate (R09565, EC 1.13.11.8). Catalysed by protocatechuate 4,5-dioxygenase, beta chain: OIE67_17270.
- 3-O-Methylgallate <=> 4-Carboxy-2-hydroxy-6-methoxy-6-oxohexa-2,4-dienoate. 3-O-Methylgallate + Oxygen <=> 4-Carboxy-2-hydroxy-6-methoxy-6-oxohexa-2,4-dienoate (R09272, EC 1.13.11.8). Catalysed by protocatechuate 4,5-dioxygenase, beta chain: OIE67_17270.
- (S)-Limonene <=> (4S)-Limonene-1,2-epoxide. (S)-Limonene + NADH + H+ + Oxygen <=> (4S)-Limonene-1,2-epoxide + NAD+ + H2O (R09385, EC 1.14.13.107). Catalysed by limonene 1,2-monooxygenase: OIE67_47310.
- (S)-Limonene <=> (4S)-Limonene-1,2-epoxide. (S)-Limonene + NADPH + Oxygen + H+ <=> (4S)-Limonene-1,2-epoxide + NADP+ + H2O (R09389, EC 1.14.13.107). Catalysed by limonene 1,2-monooxygenase: OIE67_47310.
- (R)-Limonene <=> Limonene-1,2-epoxide. (R)-Limonene + NADPH + Oxygen + H+ <=> Limonene-1,2-epoxide + NADP+ + H2O (R09393, EC 1.14.13.107). Catalysed by limonene 1,2-monooxygenase: OIE67_47310.
- 1D-chiro-Inositol <=> 1-Keto-D-chiro-inositol. 1D-chiro-Inositol + NAD+ <=> 1-Keto-D-chiro-inositol + NADH + H+ (R09951, EC 1.1.1.369). Catalysed by myo-inositol 2-dehydrogenase / D-chiro-inositol 1-dehydrogenase: OIE67_54490.
- Methanesulfonic acid <=> Sulfite. Methanesulfonic acid + Reduced FMN + Oxygen <=> FMN + Sulfite + H2O + Formaldehyde (R10206, EC 1.14.14.34, 1.14.14.5). Catalysed by FMN reductase: OIE67_11105, OIE67_33510; alkanesulfonate monooxygenase: OIE67_09965, OIE67_18720.
- 6-Aminohexanoate cyclic oligomer <=> [N-(6-Aminohexanoyl)]n. 6-Aminohexanoate cyclic oligomer + H2O <=> [N-(6-Aminohexanoyl)]n (R10978, EC 3.5.1.117). Catalysed by 6-aminohexanoate-oligomer endohydrolase: OIE67_33265.
- [N-(6-Aminohexanoyl)]n <=> N-(6-Aminohexanoyl)-6-aminohexanoate (R10979, EC 3.5.1.117). Catalysed by 6-aminohexanoate-oligomer endohydrolase: OIE67_33265.
- 2,4-Dimethylphenol <=> 4-Hydroxy-3-methylbenzaldehyde. 2,4-Dimethylphenol + 4 Oxidized azurin + H2O <=> 4-Hydroxy-3-methylbenzaldehyde + 4 Reduced azurin + 4 H+ (R11194, EC 1.17.9.1). Catalysed by 4-cresol dehydrogenase (hydroxylating) flavoprotein subunit: OIE67_24840.
- 3,24-Dioxocholest-4-en-26-oyl-CoA <=> 3-Oxochol-4-en-24-oyl-CoA. 3,24-Dioxocholest-4-en-26-oyl-CoA + CoA <=> 3-Oxochol-4-en-24-oyl-CoA + Propanoyl-CoA (R13467, EC 2.3.1.16). Catalysed by acetyl-CoA acyltransferase: OIE67_00540, OIE67_36035, OIE67_42460, OIE67_07760, OIE67_25990.
- 3,22-Dioxochol-4-en-24-oyl-CoA <=> 3-Oxopregnene-20-carboxyl-CoA. 3,22-Dioxochol-4-en-24-oyl-CoA + CoA <=> 3-Oxopregnene-20-carboxyl-CoA + Acetyl-CoA (R13471, EC 2.3.1.16). Catalysed by acetyl-CoA acyltransferase: OIE67_00540, OIE67_36035, OIE67_42460, OIE67_07760, OIE67_25990.
- 3-Oxo-4,17-pregnadiene-20-carboxyl-CoA <=> 17-Hydroxy-3-oxo-4-pregnene-20-carboxyl-CoA. 3-Oxo-4,17-pregnadiene-20-carboxyl-CoA + H2O <=> 17-Hydroxy-3-oxo-4-pregnene-20-carboxyl-CoA (R13473, EC 4.2.1.-). Catalysed by 3-oxo-4,17-pregnadiene-20-carboxyl-CoA hydratase alpha subunit: OIE67_00570; 3-oxo-4,17-pregnadiene-20-carboxyl-CoA hydratase beta subunit: OIE67_00575.
- 17-Hydroxy-3-oxo-4-pregnene-20-carboxyl-CoA <=> Androstenedione. 17-Hydroxy-3-oxo-4-pregnene-20-carboxyl-CoA <=> Androstenedione + Propanoyl-CoA (R13474, EC 4.1.3.-). Catalysed by 17-hydroxy-3-oxo-4-pregnene-20-carboxyl-CoA lyase: OIE67_00580.
- (2E)-3-[(3aS,4S,5R,7aS)-5-Hydroxy-7a-methyl-1-oxooctahydro-1H-inden-4-yl]prop-2-enoyl-CoA <=> 3-[(3aS,4S,5R,7aS)-5-Hydroxy-7a-methyl-1-oxooctahydro-1H-inden-4-yl]-3-hydroxypropanoyl-CoA. (2E)-3-[(3aS,4S,5R,7aS)-5-Hydroxy-7a-methyl-1-oxooctahydro-1H-inden-4-yl]prop-2-enoyl-CoA + H2O <=> 3-[(3aS,4S,5R,7aS)-5-Hydroxy-7a-methyl-1-oxooctahydro-1H-inden-4-yl]-3-hydroxypropanoyl-CoA (R13477, EC 4.2.1.-). Catalysed by enoyl-CoA hydratase: OIE67_21695, OIE67_48715.
- 3-[(3aS,4S,5R,7aS)-5-Hydroxy-7a-methyl-1-oxooctahydro-1H-inden-4-yl]-3-oxopropanoyl-CoA <=> (3aS,4S,5R,7aS)-5-Hydroxy-7a-methyl-1-oxooctahydro-1H-indene-4-carboxyl-CoA + Acetyl-CoA. 3-[(3aS,4S,5R,7aS)-5-Hydroxy-7a-methyl-1-oxooctahydro-1H-inden-4-yl]-3-oxopropanoyl-CoA + CoA <=> (3aS,4S,5R,7aS)-5-Hydroxy-7a-methyl-1-oxooctahydro-1H-indene-4-carboxyl-CoA + Acetyl-CoA (R13479, EC 2.3.1.16). Catalysed by acetyl-CoA acyltransferase: OIE67_00540, OIE67_36035, OIE67_42460, OIE67_07760, OIE67_25990.
- (3aS,4S,5R,7aS)-5-Hydroxy-7a-methyl-1-oxooctahydro-1H-indene-4-carboxyl-CoA <=> (7aS)-7a-Methyl-1,5-dioxo-2,3,5,6,7,7a-hexahydro-1H-indene-4-carboxyl-CoA (R13480). Catalysed by hydroxylacyl dehydrogenase: OIE67_35955; acyl-CoA dehydrogenase: OIE67_36010.
- (3R)-2-(2-carboxyethyl)-3-methyl-6-oxocyclohex-1-ene-1-carboxyl-CoA <=> 9-Carboxy-6-methyl-3,7-dioxononanoyl-CoA. (3R)-2-(2-carboxyethyl)-3-methyl-6-oxocyclohex-1-ene-1-carboxyl-CoA + H2O <=> 9-Carboxy-6-methyl-3,7-dioxononanoyl-CoA (R13482, EC 4.1.-.-). Catalysed by COCHEA-CoA hydrolase alpha subunit: OIE67_36000; COCHEA-CoA hydrolase beta subunit: OIE67_36005.
- 9-Carboxy-6-methyl-3,7-dioxononanoyl-CoA <=> 7-Carboxy-4-methyl-5-oxoheptanoyl-CoA. 9-Carboxy-6-methyl-3,7-dioxononanoyl-CoA + CoA <=> 7-Carboxy-4-methyl-5-oxoheptanoyl-CoA + Acetyl-CoA (R13483, EC 2.3.1.16). Catalysed by acetyl-CoA acyltransferase: OIE67_00540, OIE67_36035, OIE67_42460, OIE67_07760, OIE67_25990.

Other genes on the map:
- OIE67_06235: CoA transferase [K01796; EC 5.1.99.4]
- OIE67_00560: acyl-CoA/acyl-ACP dehydrogenase [K22821; EC 1.3.99.-]
- OIE67_00565: acyl-CoA dehydrogenase family protein [K22822; EC 1.3.99.-]
- OIE67_38185: glucose 1-dehydrogenase [K22969; EC 1.1.1.47]
- OIE67_35950: acyl-CoA dehydrogenase family protein [K28222; EC 1.3.99.-]
- OIE67_05180: SDR family oxidoreductase [K28225; EC 1.1.-.-]
- OIE67_35995: enoyl-CoA hydratase family protein [K28227; EC 4.1.-.-]
- OIE67_36325: acyl-CoA dehydrogenase family protein [K28230; EC 1.3.99.-]
- OIE67_36320: acyl-CoA/acyl-ACP dehydrogenase [K28231; EC 1.3.99.-]

Modules complete in this genome:
- Pentose phosphate pathway (Pentose phosphate cycle) (M00004)
- Pentose phosphate pathway, oxidative phase, glucose-6P => ribulose-5P (M00006)
- Pentose phosphate pathway, non-oxidative phase, fructose-6P => ribose-5P (M00007)
- Entner-Doudoroff pathway, glucose-6P => glyceraldehyde-3P + pyruvate (M00008)
- Dissimilatory nitrate reduction, nitrate => ammonia (M00530)
- Phosphate acetyltransferase-acetate kinase pathway, acetyl-CoA => acetate (M00579)
- CAM (Crassulacean acid metabolism), dark (M00168)

Related pathways:
- Glycolysis / Gluconeogenesis; Citrate cycle (TCA cycle); Pentose phosphate pathway; Fructose and mannose metabolism; Ascorbate and aldarate metabolism; Purine metabolism; Glycine, serine and threonine metabolism; Lysine biosynthesis; Lysine degradation; Tyrosine metabolism; Phenylalanine metabolism; Chlorocyclohexane and chlorobenzene degradation; Benzoate degradation; Fluorobenzoate degradation; Inositol phosphate metabolism; Pyruvate metabolism; Dioxin degradation; Xylene degradation; Toluene degradation; Polycyclic aromatic hydrocarbon degradation; Chloroalkane and chloroalkene degradation; Naphthalene degradation; Aminobenzoate degradation; Glyoxylate and dicarboxylate metabolism; Ethylbenzene degradation; Styrene degradation; Methane metabolism; Carbon fixation by Calvin cycle; Other carbon fixation pathways; Vitamin B6 metabolism; Nicotinate and nicotinamide metabolism; Limonene degradation; Pinene, camphor and geraniol degradation; Nitrogen metabolism; Sulfur metabolism; Caprolactam degradation; Steroid degradation
